A KEGG organism pathway
Organism: Rhizobium sp. SRDI969 (Prokaryotes > Bacteria > Alphaproteobacteria > Rhizobium)
Projected from a reference pathway through KEGG orthologs, so not all of it need apply to this organism.
Only part of this genome's gene assignments is listed here.

Reactions:
- Oxaloacetate => (S)-Malate. (S)-Malate + NAD+ <=> Oxaloacetate + NADH + H+ (R00342, EC 1.1.1.37). Catalysed by malate dehydrogenase: mdh (N2A41_20935).
- (2R)-3-Sulfolactate => 3-Sulfopyruvate. (2R)-3-Sulfolactate + NAD+ <=> 3-Sulfopyruvate + NADH + H+ (R07136, EC 1.1.1.37). Catalysed by malate dehydrogenase: mdh.
- Glycerone phosphate <=> D-Fructose 1,6-bisphosphate. D-Fructose 1,6-bisphosphate <=> Glycerone phosphate + D-Glyceraldehyde 3-phosphate (R01068, EC 4.1.2.13). Catalysed by fructose-bisphosphate aldolase, class I: N2A41_17975.
- O-Phospho-L-serine => L-Serine. O-Phospho-L-serine + H2O <=> L-Serine + Orthophosphate (R00582, EC 3.1.3.3). Catalysed by phosphoserine phosphatase: serB (N2A41_13885).
- 2-Phospho-D-glycerate <=> 3-Phospho-D-glycerate (R01518, EC 5.4.2.11). Catalysed by 2,3-bisphosphoglycerate-dependent phosphoglycerate mutase: N2A41_11235.
- Formaldehyde => Formate. Formaldehyde + NAD+ + H2O <=> Formate + NADH + H+ (R00604, EC 1.2.1.46). Catalysed by glutathione-independent formaldehyde dehydrogenase: fdhA (N2A41_32450).
- Formaldehyde <=> S-(Hydroxymethyl)glutathione. Glutathione + Formaldehyde <=> S-(Hydroxymethyl)glutathione (R06982, EC 4.4.1.22). Catalysed by S-(hydroxymethyl)glutathione synthase: gfa (N2A41_26070).
- S-Formylglutathione => Formate. S-Formylglutathione + H2O <=> Formate + Glutathione (R00527, EC 3.1.2.12). Catalysed by S-formylglutathione hydrolase: fghA (N2A41_26065).
- Trimethylamine N-oxide => Dimethylamine. Trimethylamine N-oxide <=> Dimethylamine + Formaldehyde (R02512, EC 4.1.2.32). Catalysed by trimethylamine-oxide aldolase: N2A41_31240.

Name of this pathway: Methane metabolism - Rhizobium sp. SRDI969
KEGG pathway rhis00680
Class: Metabolism > Energy metabolism
